AGORA2 Escherichia coli M718: Vitamin A metabolism
Organism: Escherichia coli M718
4 reactions and 11 genes.

1. Retinol Dehydrogenase (All-Trans) (RDH1), EC 1.1.1.1, 1.1.1.105
   NAD+ + All-trans-Retinol <-> H+ + NADH + All-trans-Retinal  (cytosol)
   Genes: ECJG_RS22055 or WP_071987155.1 or WP_000737361.1 or ECJG_RS00265 or ECJG_RS15065 or WP_000645193.1 or ECJG_RS04350 or ECJG_RS17325
   Rhea 21287; KEGG R02124; MetaNetX MNXR103439

2. Retinol Isomerase (11-Cis) (RETI1), EC 5.2.1.7
   All-trans-Retinol <-> 11-cis-retinol  (cytosol)
   Genes: WP_001216325.1
   MetaNetX MNXR104002

3. Long-Chain-Alcohol O-Fatty-Acyltransferase (HMR_6671), EC 2.3.1.75, 2.3.1.76, 2.3.1.135
   Palmitoyl-CoA (n-C16:0CoA) + 11-cis-retinol <-> 11-Cis-Retinyl-Palmitate + CoA  (cytosol)
   Genes: ECJG_RS11105 or WP_000086716.1
   KEGG R08381

4. Acyl-CoA:retinol O-acyltransferase (RTNLAT)
   Acyl coenzyme A + All-trans-Retinol <-> Retinyl Ester + CoA + H+  (cytosol)
   Genes: ECJG_RS11105 or WP_000086716.1